Path2Models BMID000000142333: Porphyrin and chlorophyll metabolism
Organism: Lactobacillus delbrueckii subsp. bulgaricus (strain 2038)
1 reaction and 1 gene.
The model assigns no subsystems; reactions are grouped by the KEGG pathway of their KEGG reaction, so a group may be only a fragment of its pathway. Arrows are two-way because the pipeline did not curate directions.

- ATP + L-glutamate + tRNA(Glu) ⇌ diphosphate(3-) + AMP + L-glutamyl-tRNA(Glu) in the intracellular. L-glutamate:tRNA(Glu) ligase (AMP-forming) (EC 6.1.1.17, 6.1.1.24), encoded by LBU_1438. KEGG R05578.